682148.3 (emmamglass/bacterialvaginosis_interactions): Carbon fixation in photosynthetic organisms
Organism: Gardnerella vaginalis 5-1
3 reactions and 4 genes.
The model file names no subsystems; reactions are grouped by the subsystem or pathway that their identifiers have in BiGG, VMH, KEGG or MetaCyc, so a group may be only a fragment of its pathway.
Identifiers like gvg:HMPREF0421_20576 are KEGG genes, often of other species, which seem to stand in for this genome's matching genes.

reaction | equation | compartment | EC | gene rule | PMID
D-fructose-6-phosphate D-erythrose-4-phosphate-lyase (adding phosphate, acetyl-phosphate-forming) | 6-O-phosphonato-beta-D-fructofuranose + Phosphate -> Acetylphosphate + D-Erythrose4-phosphate + H2O | cytosol | 4.1.2.22 | gvg:HMPREF0421_20576 | -
Transketolase, Putative | D-fructose-6-phosphate + Glyceraldehyde3-phosphate <-> D-Xylulose5-phosphate + D-Erythrose4-phosphate | cytosol | 2.2.1.1 | gva:HMPREF0424_0902 or apv:Apar_0129 | -
Sedoheptulose 1,7-Bisphosphate D-Glyceraldehyde-3-Phosphate-Lyase | Glycerone-phosphate + D-Erythrose4-phosphate <-> Sedoheptulose 1,7-bisphosphate | cytosol | 4.1.2.-, 4.1.2.13 | gva:HMPREF0424_0114 | -

Genes: gvg:HMPREF0421_20576, gva:HMPREF0424_0902, apv:Apar_0129, gva:HMPREF0424_0114